One subsystem of Pichia pastoris (edkerk/PichiaPastoris-GEM), a genome-scale metabolic model of Komagataella pastoris: 28 reactions and 38 genes.

reaction | equation | compartment | EC | gene rule | PMID
UDPglucose:sterol 3-O-beta-D-glucosyltransferase | UDP-glucose_C15H24N2O17P2 + Sterol_C17H28O <=> UDP_C9H14N2O12P2 + Sterol 3-beta-D-glucoside_C23H38O6 | cytosol | - | PAS_chr4_0167 | -
protein N6-(dihydrolipoyl)lysine:NAD+ oxidoreductase | Enzyme N6-(dihydrolipoyl)lysine_C8H16NOS2R + NAD+_C21H28N7O14P2 <=> H+_H + Enzyme N6-(lipoyl)lysine_C8H14NOS2R + NADH_C21H29N7O14P2 | mitochondrion | - | PAS_chr2-2_0048 | -
Electron-transferring-flavoprotein:ubiquinone oxidoreductase | Ubiquinone_C14H18O4(C5H8)n + Reduced electron-transferring flavoprotein <=> Ubiquinol_C14H20O4(C5H8)n + Electron-transferring flavoprotein | mitochondrion | - | PAS_chr1-4_0058 | -
S-Adenosyl-L-methionine:tRNA guanine N2-methyltransferase | S-Adenosyl-L-methionine_C15H22N6O5S + tRNA guanine_C10H14N5O8P(C5H8O6PR)n(C5H8O6PR)n <=> S-Adenosyl-L-homocysteine_C14H20N6O5S + tRNA containing N2-methylguanine_C11H16N5O8P(C5H8O6PR)n(C5H8O6PR)n | mitochondrion | - | PAS_chr2-1_0090 | -
S-Adenosyl-L-methionine:tRNA guanine N2-methyltransferase | S-Adenosyl-L-methionine_C15H22N6O5S + tRNA guanine_C10H14N5O8P(C5H8O6PR)n(C5H8O6PR)n <=> S-Adenosyl-L-homocysteine_C14H20N6O5S + tRNA containing N2-methylguanine_C11H16N5O8P(C5H8O6PR)n(C5H8O6PR)n | cytosol | - | PAS_chr2-1_0090 | -
S-Adenosyl-L-methionine:2-(3-carboxy-3-aminopropyl)-L-histidine methyltransferase | S-Adenosyl-L-methionine_C15H22N6O5S + Peptide 2-(3-carboxy-3-aminopropyl)-L-histidine_C11H15N5O4R2 <=> S-Adenosyl-L-homocysteine_C14H20N6O5S + Peptide 2-[3-carboxy-3-(methylammonio)propyl]-L-histidine_C12H17N5O4R2 | cytosol | - | PAS_chr2-1_0577 | -
Tetradecanoyl-CoA:glycylpeptide N-tetradecanoyltransferase | Tetradecanoyl-CoA_C35H62N7O17P3S + Glycylpeptide_C2H5NO2(C2H2NOR)n <=> CoA_C21H36N7O16P3S + N-Tetradecanoylglycylpeptide_C16H31NO3(C2H2NOR)n | cytosol | - | PAS_chr3_1025 | -
acetyl-CoA:acetoacetyl-CoA C-acetyltransferase | CoA_C21H36N7O16P3S + (S)-3-Hydroxy-3-methylglutaryl-CoA_C27H44N7O20P3S <=> H2O_H2O + Acetyl-CoA_C23H38N7O17P3S + Acetoacetyl-CoA_C25H40N7O18P3S | cytosol | - | PAS_chr2-1_0191 | -
methylamine:oxygen oxidoreductase (deaminating) (copper-containing) | H2O_H2O + Oxygen_O2 + Methylamine_CH5N => H2O2_H2O2 + NH3_NH3 + Formaldehyde_CH2O | cytosol | - | (PAS_chr2-1_0307) or (PAS_chr4_0621) or (PAS_chr1-4_0441) | -
4-Nitrophenyl phosphate phosphohydrolase | H2O_H2O + 4-Nitrophenyl phosphate_C6H6NO6P => Orthophosphate_H3PO4 + 4-Nitrophenol_C6H5NO3 | cytosol | - | PAS_chr2-2_0034 | -
4a-hydroxytetrahydrobiopterin hydro-lyase | 4a-Hydroxytetrahydrobiopterin_C9H15N5O4 <=> H2O_H2O + Dihydrobiopterin_C9H13N5O3 | cytosol | - | PAS_chr1-4_0110 | -
primary-amine oxidase | H2O_H2O + Oxygen_O2 + Cadaverine_C5H14N2 => H2O2_H2O2 + NH3_NH3 + 5-Aminopentanal_C5H11NO | cytosol | - | (PAS_chr2-1_0307) or (PAS_chr4_0621) or (PAS_chr1-4_0441) | -
hypotaurine:NAD+ oxidoreductase | H2O_H2O + NAD+_C21H28N7O14P2 + Hypotaurine_C2H7NO2S => NADH_C21H29N7O14P2 + H+_H + Taurine_C2H7NO3S | cytosol | - | - | -
Taurine, 2-oxoglutarate:O2 oxidoreductase (sulfite-forming) | 2-Oxoglutarate_C5H6O5 + Oxygen_O2 + Taurine_C2H7NO3S => CO2_CO2 + Succinate_C4H6O4 + Sulfite_H2SO3 + Aminoacetaldehyde_C2H5NO | cytosol | - | (PAS_chr2-1_0014) or (PAS_chr2-1_0198) or (PAS_c034_0014) | -
3-Oxo-5alpha-steroid:(acceptor) delta4-oxidoreductase | NAD+_C21H28N7O14P2 + 3-Oxo-5alpha-steroid_C19H30O <=> NADH_C21H29N7O14P2 + 3-Oxo-delta4-steroid_C19H28O + Reduced acceptor | cytosol | - | PAS_chr1-4_0673 | -
nitric oxide, NAD(P)H2:oxygen oxidoreductase | NADH_C21H29N7O14P2 + H+_H + 2 Oxygen_O2 + 2 Nitric oxide_NO <=> NAD+_C21H28N7O14P2 + 2 Nitrate_HNO3 | cytosol | - | PAS_chr1-4_0188 | -
1-Palmitoylglycerol-3-phosphate:NADP+ oxidoreductase | H+_H + NADPH_C21H30N7O17P3 + Palmitoylglycerone phosphate_C19H37O7P => NADP+_C21H29N7O17P3 + 1-Palmitoylglycerol 3-phosphate_C19H39O7P | cytosol | - | PAS_chr2-2_0063 | -
Ferredoxin:NADP+ oxidoreductase | H+_H + NADP+_C21H29N7O17P3 + 2 Reduced ferredoxin <=> NADPH_C21H30N7O17P3 + 2 Oxidized ferredoxin | cytosol | - | PAS_chr3_0058 | -
NADPH2:quinone oxidoreductase | H+_H + NADPH_C21H30N7O17P3 + 2 Quinone_C6H4O2 <=> NADP+_C21H29N7O17P3 + 2 Semiquinone | cytosol | - | PAS_chr1-4_0559 | -
squalene synthase | H+_H + NADPH_C21H30N7O17P3 + 2 trans,trans-Farnesyl diphosphate_C15H28O7P2 <=> 2 Diphosphate_P2H4O7 + NADP+_C21H29N7O17P3 + Squalene_C30H50 | cytosol | - | PAS_chr3_0317 | -
L-glutamate:ferredoxin oxidoreductase (transaminating) | 2 H+_H + 2-Oxoglutarate_C5H6O5 + L-Glutamine_C5H10N2O3 + 2 Reduced ferredoxin => 2 L-Glutamate_C5H9NO4 + 2 Oxidized ferredoxin | cytosol | - | PAS_chr3_1024 | -
dolichyl-phosphate-mannose-protein mannosyltransferase | Dolichyl phosphate D-mannose_C26H47O9P(C5H8)n + Protein serine_C4H6N2O3R2 <=> Dolichyl phosphate_C20H37O4P(C5H8)n + G13027 | ER | - | (PAS_chr2-1_0256) or (PAS_chr2-1_0212) or (PAS_chr4_0777) or (PAS_chr1-1_0286) | -
delta2-isopentenyl-diphosphate:tRNA isopentenyltransferase | Dimethylallyl diphosphate_C5H12O7P2 + tRNA_C10H17O10PR2(C5H8O6PR)n => Diphosphate_P2H4O7 + tRNA containing 6-isopentenyladenosine_C15H22N5O7P(C5H8O6PR)n(C5H8O6PR)n | cytosol | - | PAS_chr1-3_0185 | -
Transferases | Phosphatidylethanolamine_C7H12NO8PR2 + G00140 <=> Diacylglycerol_C5H6O5R2 + G00141 | ER | - | PAS_chr1-4_0381 | -
ATP:[isocitrate dehydrogenase (NADP+)] phosphotransferase | ATP_C10H16N5O13P3 + [Isocitrate dehydrogenase (NADP+)]_C4H6N2O3R2 <=> ADP_C10H15N5O10P2 + [Isocitrate dehydrogenase (NADP+)] phosphate_C4H7N2O6PR2 | cytosol | - | PAS_chr3_0349 | -
tRNA-uridine uracilmutase | tRNA uridine_C9H13N2O9P(C5H8O6PR)n(C5H8O6PR)n <=> tRNA pseudouridine_C9H13N2O9P(C5H8O6PR)n(C5H8O6PR)n | cytosol | - | (PAS_chr1-4_0212) or (PAS_chr1-3_0271) or (PAS_chr2-1_0067) or (PAS_chr2-2_0149) or (PAS_chr3_1088) | -
tRNA-uridine uracilmutase | tRNA uridine_C9H13N2O9P(C5H8O6PR)n(C5H8O6PR)n <=> tRNA pseudouridine_C9H13N2O9P(C5H8O6PR)n(C5H8O6PR)n | mitochondrion | - | (PAS_chr2-1_0777) or (PAS_chr4_0178) | -
3-Sulfino-L-alanine carboxy-lyase | 3-Sulfino-L-alanine_C3H7NO4S => CO2_CO2 + Hypotaurine_C2H7NO2S | cytosol | - | (PAS_chr3_0965) or (PAS_chr2-1_0343) | -

Genes: PAS_chr2-1_0014, PAS_chr2-1_0198, PAS_c034_0014, PAS_chr2-1_0191, PAS_chr1-4_0673, PAS_chr4_0167, PAS_chr2-2_0048, PAS_chr2-2_0063, PAS_chr3_0058, PAS_chr2-1_0307, PAS_chr4_0621, PAS_chr1-4_0441, PAS_chr1-4_0058, PAS_chr1-4_0559, PAS_chr2-1_0090, PAS_chr2-1_0577, PAS_chr3_1025, PAS_chr2-1_0256, PAS_chr2-1_0212, PAS_chr4_0777, PAS_chr1-1_0286, PAS_chr3_0317, PAS_chr1-3_0185, PAS_chr1-4_0381, PAS_chr3_0349, PAS_chr2-2_0034, PAS_chr1-4_0110, PAS_chr1-4_0212, PAS_chr1-3_0271, PAS_chr2-1_0067, PAS_chr2-2_0149, PAS_chr3_1088, PAS_chr2-1_0777, PAS_chr4_0178, PAS_chr3_0965, PAS_chr2-1_0343, PAS_chr1-4_0188, PAS_chr3_1024

Subsystem: Metabolic pathways